A KEGG organism pathway
Organism: Pseudomonas fluorescens UK4 (Prokaryotes > Bacteria > other Gammaproteobacteria > Pseudomonas)
Genes are placed on KEGG's reference pathway by orthology. The organism may not use every step.

[Reactions]
Salicylate => Catechol. Salicylate + Oxygen + NADH + H+ <=> Catechol + CO2 + NAD+ + H2O (R00818, EC 1.14.13.1). Catalysed by salicylate hydroxylase: HZ99_03455.
2-Hydroxymuconate <=> gamma-Oxalocrotonate (R03966, EC 5.3.2.6). Catalysed by 4-oxalocrotonate tautomerase: HZ99_03290.

The pathway described above: Dioxin degradation - Pseudomonas fluorescens UK4
KEGG pathway pfn00621
Class: Metabolism > Xenobiotics biodegradation and metabolism
